SRR9274568.asm1 (Gibbons-Lab/2021_microbiome_course_data): genome-scale metabolic model of an organism or community that the file does not name
File SRR9274568.asm1.xml.gz in the GitHub repository Gibbons-Lab/2021_microbiome_course_data.
Description: This model was built with CarveMe version 1.5.1

The model has 1907 reactions, 1206 metabolites and 518 genes. Metabolites by compartment: cytosol 787, extracellular space 220, periplasm 199.
The model file names no subsystems; reactions are grouped by the subsystem or pathway that their identifiers have in BiGG, VMH, KEGG or MetaCyc, so a group may be only a fragment of its pathway.

Subsystems (reactions, genes):
- Exchange and demand reactions: 220, 0
- Transport, Inner Membrane: 187, 93
- Transport: 157, 109
- Alternate Carbon Metabolism: 89, 65
- Nucleotide Salvage Pathway: 87, 42
- Glycerophospholipid metabolism: 85, 9
- Cofactor and Prosthetic Group Biosynthesis: 81, 63
- PHAs Metabolism: 67, 2
- Transport, Outer Membrane Porin: 60, 2
- Transport, extracellular: 47, 29
- Cell Envelope Biosynthesis: 43, 24
- Amino Acid Metabolism: 41, 24
- Inorganic Ion Transport and Metabolism: 36, 34
- Reactions with no subsystem: 34, 21
- Purine and Pyrimidine Biosynthesis: 29, 31
- Glycolysis / Gluconeogenesis: 26, 28
- Methionine Metabolism: 25, 14
- Arginine and proline metabolism: 24, 18
- Tyrosine, Tryptophan, and Phenylalanine Metabolism: 20, 22
- Fatty Acid Metabolism: 19, 10
- Valine, leucine, and isoleucine metabolism: 18, 16
- Cofactor and Prosthetic Group Metabolism: 16, 15
- Threonine and Lysine Metabolism: 16, 19
- Cysteine Metabolism: 14, 12
- Pentose phosphate pathway: 14, 13
- Nucleotide Metabolism: 13, 11
- Histidine metabolism: 13, 11
- Oxidative Phosphorylation: 13, 15
- Starch and sucrose metabolism: 13, 14
- Folate Metabolism: 13, 11
- Transport, Outer Membrane: 12, 0
- Glycine and Serine Metabolism: 12, 15
- Amino acids and related molecules: 12, 9
- Citric Acid Cycle: 12, 13
- ATP-driven transport: 12, 18
- Butanoate metabolism: 11, 9
- Purine metabolism: 11, 7
- Murein Recycling: 10, 8
- Pyruvate metabolism: 10, 14
- Xenobiotic tolerance: 10, 1
- Carbohydrates and related molecules: 8, 5
- Polyprenyl Metabolism: 8, 3
- Glutamate metabolism: 8, 15
- Metabolite Repair: 8, 2
- Alanine and Aspartate Metabolism: 7, 11
- Lipid Metabolism: 7, 4
- Glycine, serine and threonine metabolism: 7, 6
- Fatty acid activation: 7, 5
- Mannan Metabolism: 7, 1
- Pentose and glucuronate interconversions: 6, 3
- Secondary transporters: 6, 4
- Vitamins and Cofactor Biosynthesis: 6, 2
- Lysine metabolism: 5, 3
- Nitrogen metabolism: 5, 5
- Pyrimidine metabolism: 5, 4
- Folate biosynthesis: 5, 3
- Transport, ABC system: 4, 12
- Fructose and mannose metabolism: 4, 2
- Membrane Lipid Metabolism: 4, 3
- Murein Biosynthesis: 4, 4
- Redox Metabolism: 4, 3
- Methylglyoxal Metabolism: 4, 7
- Aromatic Compound degradation: 4, 1
- Fatty acid synthesis: 4, 1
- Iron uptake and metabolism: 4, 1
- Xylan Metabolism: 4, 2
- Anaplerotic Reactions: 4, 4
- Thiamine metabolism: 4, 2
- Central Metabolism: 3, 4
- Energy Production and Conversion: 3, 2
- Amino acid metabolism: Valine, Leucine and Isoleucine biosynthesis: 3, 3
- Lysine biosynthesis: 3, 2
- Purine metabolism (De novo): 3, 4
- Transport of unknown mechanism: 3, 1
- Glyoxylate and dicarboxylate metabolism: 3, 3
- Alternate Carbon and Nitrogen source, Amines and Polyamines Metabolism: 3, 1
- Glyoxylate Metabolism: 3, 2
- Inositol phosphate metabolism: 3, 2
- Valine, leucine and isoleucine degradation: 3, 1
- Nucleotides and nucleic acids: 3, 2
- Cell Wall/Membrane/Envelope Metabolism: 3, 2
- Selenoamino acid metabolism: 2, 2
- Nucleotides: 2, 2
- Stickland Reaction: 2, 2
- Glycerolipid metabolism: 2, 6
- Alanine, aspartate and glutamate metabolism: 2, 1
- One carbon pool by folate: 2, 2
- NAD Metabolism: 2, 2
- Fatty Acid Degradation: 2, 5
- Oxidoreduction of electron transfer metabolites: 2, 1
- PEP-dependent transporter: 2, 1
- Galactose metabolism: 2, 2
- Glucan Metabolism: 2, 2
- Terpenoid backbone biosynthesis: 2, 1
- Sulfur metabolism: 2, 0
- Channel-type facilitator: 2, 1
- Biomass and maintenance functions: 2, 1
- TCA cycle: 2, 2
- Inorganic polyphosphates metabolism: 2, 1
- Aminosugar metabolism: 2, 2
- Pantothenate and CoA biosynthesis: 1, 0
- Carbohydrate Metabolism: 1, 1
- Aminosugars metabolism: 1, 1
- Riboflavin metabolism: 1, 2
- Amino acid metabolism: Cysteine and Methionine metabolism: 1, 2
- IMP Biosynthesis: 1, 2
- Ubiquinone Biosynthesis: 1, 0
- Phenylalanine, tyrosine and tryptophan biosynthesis: 1, 2
- Cofactor and Prosthetic Group Biosynthesis, Pantothenate and CoA Biosynthesis: 1, 1
- Cell Envelope Biosynthesis, Cellulose Metabolism: 1, 1
- Cellulose Metabolism: 1, 1
- Other Amino Acid Metabolism: 1, 2
- Carbon metabolism: 1, 0
- Heavy Metal Tolerance: 1, 1
- Alternate Carbon, Ascorbate and Aldarate Metabolism: 1, 1
- Alternate Carbon and Nitrogen source, D Amino acids Metabolism: 1, 0
- Pyrimidine catabolism: 1, 2
- Transport, solvent extrusion: 1, 1
- Methane metabolism: 1, 1
- Cholesterol metabolism: 1, 2
- Lysine degradation: 1, 0
- Putative Transporters: 1, 1
- Sulfite metabolism: 1, 0
- Citrate cycle (TCA cycle): 1, 1
- Lipids: 1, 1
- Fatty acid elongation: 1, 1
- L-alpha-aminoadipic acid (L-AAA) biosynthesis: 1, 0
- Laminarine Metabolism: 1, 2
- Alternate Carbon: 1, 1
- Cofactor biosynthesis: Folate biosynthesis: 1, 1
- Nicotinate and nicotinamide metabolism: 1, 1
- beta-Alanine metabolism: 1, 1
- Other: 1, 0
- ORN transport: 1, 1
- Vitamin B6 metabolism: 1, 0
- Aromatic Compounds Degradation, Phenylacetyl CoA Catabolom: 1, 0
- Pyruvate metabolism/TCA Reactions: 1, 1
- Calvin cycle/Pentose phosphate pathway: 1, 1
- Propanoate metabolism: 1, 2
- CoA Biosynthesis: 1, 1
- Translation: 1, 2
- Raffinose Metabolism: 1, 1
- Alternate Carbon source: 1, 1
- Tryptophan metabolism: 1, 4
- Peptidoglycan Metabolism: 1, 1

Biomass reaction Biomass reaction: 0.000223 10-Formyltetrahydrofolate + 0.513689 L-Alanine + 0.000223 S-Adenosyl-L-methionine + 0.295792 L-Arginine + 0.241055 L-Asparagine + 0.241055 L-Aspartate + 54.1248 ATP + 0.005205 Calcium + 0.005205 Chloride + 0.000576 Coenzyme A + 0.0001 Co2+ + 0.133508 CTP + 0.000709 Copper + 0.09158 L-Cysteine + 0.026166 DATP + 0.027017 DCTP + 0.027017 DGTP + 0.026166 DTTP + 0.000223 Flavin adenine dinucleotide oxidized + 0.006715 Fe2+ + 0.007808 Iron (Fe3+) + 0.26316 L-Glutamine + 0.26316 L-Glutamate + 0.612638 Glycine + 0.215096 GTP + 48.6015 H2O + 0.094738 L-Histidine + 0.290529 L-Isoleucine + 0.195193 Potassium + 0.450531 L-Leucine + 0.343161 L-Lysine + 0.153686 L-Methionine + 0.008675 Magnesium + 0.000223 5,10-Methylenetetrahydrofolate + 0.000691 Manganese + 0.0001 Menaquinol 8 + 0.001831 Nicotinamide adenine dinucleotide + 0.000447 Nicotinamide adenine dinucleotide phosphate + 0.185265 L-Phenylalanine + 0.221055 L-Proline + 0.000223 Pyridoxal 5'-phosphate + 0.000223 Riboflavin C17H20N4O6 + 0.215792 L-Serine + 0.004338 Sulfate + 0.000223 5,6,7,8-Tetrahydrofolate + 0.000223 Thiamine diphosphate + 0.253687 L-Threonine + 0.056843 L-Tryptophan + 0.137896 L-Tyrosine + 0.1 Undecaprenyl-diphospho-N-acetylmuramoyl-(N-acetylglucosamine)-L-ala-D-glu-meso-2,6-diaminopimeloyl-D-ala-D-ala + 0.144104 UTP + 0.423162 L-Valine + 0.000341 Zinc => 53.95 ADP + 53.95 H+ + 53.9457 Phosphate + 0.773903 Diphosphate